# Cardiolipin Biosynthesis CL(i-13:0/18:0/18:2(9Z,11Z)/25:0) (PW241806)

Organism: Homo sapiens
Category: Metabolic

## Summary
Cardiolipin (CL) is an important component of the inner mitochondrial membrane where it constitutes about 20% of the total lipid composition. It is essential for the optimal function of numerous enzymes that are involved in mitochondrial energy metabolism (Wikipedia). Cardiolipin biosynthesis occurs mainly in the mitochondria, but there also exists an alternative synthesis route for CDP-diacylglycerol that takes place in the endoplasmic reticulum. This second route may supplement this pathway. All membrane-localized enzymes are coloured dark green in the image. First, dihydroxyacetone phosphate (or glycerone phosphate) from glycolysis is used by the cytosolic enzyme glycerol-3-phosphate dehydrogenase [NAD(+)] to synthesize sn-glycerol 3-phosphate. Second, the mitochondrial outer membrane enzyme glycerol-3-phosphate acyltransferase esterifies an acyl-group to the sn-1 position of sn-glycerol 3-phosphate to form 1-acyl-sn-glycerol 3-phosphate (lysophosphatidic acid or LPA). Third, the enzyme 1-acyl-sn-glycerol-3-phosphate acyltransferase converts LPA into phosphatidic acid (PA or 1,2-diacyl-sn-glycerol 3-phosphate) by esterifying an acyl-group to the sn-2 position of the glycerol backbone. PA is then transferred to the inner mitochondrial membrane to continue cardiolipin synthesis. Fourth, magnesium-dependent phosphatidate cytidylyltransferase catalyzes the conversion of PA into CDP-diacylglycerol. Fifth, CDP-diacylglycerol--glycerol-3-phosphate 3-phosphatidyltransferase synthesizes phosphatidylglycerophosphate (PGP). Sixth, phosphatidylglycerophosphatase and protein-tyrosine phosphatase dephosphorylates PGP to form phosphatidylglycerol (PG). Last, cardiolipin synthase catalyzes the synthesis of cardiolipin by transferring a phosphatidyl group from a second CDP-diacylglycerol to PG. It requires a divalent metal cation cofactor.

## Reactions among these elements
1. Dihydroxyacetone phosphate + NADH => Glycerol 3-phosphate + NAD; catalyst: Glycerol-3-phosphate dehydrogenase [NAD(+)], cytoplasmic (GPD1)
2. Isotridecanoyl-CoA + Glycerol 3-phosphate => Coenzyme A + LysoPA(i-13:0/0:0); catalyst: Glycerol-3-phosphate acyltransferase (GPAM)

## Proteins
Glycerol-3-phosphate dehydrogenase [NAD(+)], cytoplasmic (GPD1, P21695); 1-Acyl-sn-glycerol-3-phosphate acyltransferase epsilon (AGPAT5, Q9NUQ2); Phosphatidate cytidylyltransferase 2 (CDS2, O95674); CDP-diacylglycerol--glycerol-3-phosphate 3-phosphatidyltransferase, mitochondrial (PGS1, Q32NB8); Phosphatidylglycerophosphatase and protein-tyrosine phosphatase 1 (PTPMT1, Q8WUK0); Cardiolipin synthase (CRLS1, Q9UJA2); Glycerol-3-phosphate acyltransferase

## Genes in the diagram
GPAM

## Metabolites
Coenzyme A; Cytidine monophosphate; Cytidine triphosphate; Dihydroxyacetone phosphate; Glycerol 3-phosphate; Hydrogen Ion; Isotridecanoyl-CoA; LysoPA(i-13:0/0:0); NAD; NADH; PG(16:0/16:0); Phosphate; Pyrophosphate; Stearoyl-CoA; Water

## References
PMID 16678169, PMID 21173190, PMID 22409430, PMID 18238778, PMID 16460752